# ABC transporters - Acinetobacter baumannii SDF
KEGG pathway abm02010
Organism: Acinetobacter baumannii SDF (Prokaryotes > Bacteria > other Gammaproteobacteria > Acinetobacter)
Genes are placed on KEGG's reference pathway by orthology. The organism may not use every step.
Class: Environmental Information Processing > Membrane transport

## Interactions and regulation (reference wiring, genes placed by orthology)
- Sulfate/Thiosulfate is linked to the complex of cysA + cysW + cysT + cysP (relation type not given).
- Orthophosphate is linked to the complex of pstB + pstA + pstC + ABSDF1100 [pstS] (relation type not given).
- Alkanesulfonate is linked to the complex of ssuB + ssuC + ssuA (relation type not given).
- Lipoprotein is linked to the complex of lolD + lolC (relation type not given).
- Lipopolysaccharide is linked to the complex of ABSDF2320 [lptB] + conserved hypothetical protein (relation type not given).
- D-Methionine is linked to the complex of metN/ABSDF1510 [metN] + metI/ABSDF1509 [metI] + metQ/ABSDF1511 [metQ] (relation type not given).
- Phospholipid is linked to the complex of ttg2A + ttg2B + ABSDF0396 [mlaC] + ttg2C + ABSDF0397 [mlaB] (relation type not given).
- Zinc cation is linked to the complex of znuC + znuB + znuA (relation type not given).

## Genes
- cysP (ABSDF0940): sulfate transport protein (ABC superfamily, peri_bind) [K02048]
- sbp (ABSDF0281): sulfate transport protein (ABC superfamily, peri_bind) [K23163]
- cysT (ABSDF0938): sulfate transport protein (ABC superfamily, membrane) [K02046]
- cysW (ABSDF0937): sulfate transport protein (ABC superfamily, membrane) [K02047]
- cysA (ABSDF0936): sulfate permease A protein, chromate resistance (ABC superfamily, atp_bind) [K02045; EC 7.3.2.3]
- ssuA (ABSDF0037): alkanesulfonate transport protein (ABC superfamily, peri_bind) [K15553]
- ssuA (ABSDF0038): alkanesulfonate transport protein (ABC superfamily, peri_bind) [K15553]
- ssuC (ABSDF0034): alkanesulfonate transport protein (ABC superfamily, membrane) [K15554]
- ssuB (ABSDF0033): alkanesulfonate transport protein (ABC superfamily, atp_bind) [K15555; EC 7.6.2.14]
- ABSDF0396: putative toluene tolerance protein (Ttg2D) [K07323]
- ttg2C (ABSDF0395): toluene tolerance efflux transporter (ABC superfamily, peri-bind) [K02067]
- ttg2B (ABSDF0394): toluene tolerance efflux transporter (ABC superfamily, membrane) [K02066]
- ABSDF0397: putative toluene-tolerance protein (Ttg2E) [K07122]
- ttg2A (ABSDF0393): toluene tolerance efflux transporter (ABC superfamily, atp_bind) [K02065]
- ABSDF1100: putative phosphate transporter (ABC superfamily, peri-bind) [K02040]
- pstC (ABSDF1101): high-affinity phosphate transport protein (ABC superfamily, membrane) [K02037]
- pstA (ABSDF1102): high-affinity phosphate transport protein (ABC superfamily, membrane) [K02038]
- pstB (ABSDF1103): high-affinity phosphate transport protein (ABC superfamily, atp_bind) [K02036; EC 7.3.2.1]
- ABSDF1511: putative lipoprotein, attached to the cytoplasmic membrane [K02073]
- metQ (ABSDF2161): D-methionine transport protein (ABC superfamily, peri_bind) [K02073]
- metQ (ABSDF2160): D-methionine transport protein (ABC superfamily, peri_bind) [K02073]
- ABSDF1509: putative permease protein (ABC superfamily, membrane) [K02072]
- metI (ABSDF2163): D-and L-methionine transport protein (ABC superfamily, membrane) [K02072]
- ABSDF1510: D-and L-methionine transport protein (ABC superfamily, atp_bind) (metN-like) [K02071]
- metN (ABSDF2162): D-and L-methionine transport protein (ABC superfamily, atp_bind) [K02071]
- znuA (ABSDF0160): high affinity Zn transport protein (ABC superfamily, peri_bind) [K09815]
- znuB (ABSDF0157): high affinity Zn transport protein (ABC superfamily, membrane) [K09816]
- znuC (ABSDF0158): high affinity Zn transport protein (ABC superfamily, atp_bind) [K09817; EC 7.2.2.20]
- lolC (ABSDF0881): transport protein of outer membrane lipoproteins (ABC superfamily, membrane) [K09808]
- lolD (ABSDF0882): transport protein of outer membrane lipoproteins (ABC superfamily, atp_bind) [K09810; EC 7.6.2.-]
- conserved hypothetical protein (ABSDF3307): putative membrane protein [K07091]
- conserved hypothetical protein (ABSDF3306): putative membrane protein [K11720]
- ABSDF2320: putative lipopolysaccharide transport protein B (ABC superfamily, atp_bind) (LptB) [K06861; EC 7.5.2.5]
- msbA (ABSDF1722): lipid transport protein, flippase (ABC superfamily, membrane (N-terminal), atp_bind (C-terminal)) [K11085; EC 7.5.2.6]
- ABSDF2101: putative transport protein (ABC superfamily, ATP_bind) [K18893]
- ABSDF1108: putative protein secretion efflux system (ABC superfamily, atp_bind and membrane) [K12541]
- ABSDF2317: putative protein secretion efflux system (ABC superfamily, atp_bind and membrane) [K12541]
- macB (ABSDF2984): macrolide transport protein (ABC superfamily, atp_bind (N-terminal), membrane (C-terminal)) [K05685; EC 7.6.2.-]
